C_symbiosum (DriesClose/Validation-PaRMMoSaHN): tetradecanoate biosynthesis (mitochondria)
Organism: an organism or community that the file does not name
53 reactions and 12 genes.

reaction | equation | compartment | EC | gene rule | PMID
(3R)-3-Hydroxybutanoyl-[acyl-carrier-protein] hydro-lyase | (R)-3-Hydroxybutanoyl-[acyl-carrier protein] => H2O + But-2-enoyl-[acyl-carrier protein] | cytosol | 4.2.1.59, 4.2.1.58, 4.2.1.60, 4.2.1.61 | NOEMGP_14450 | -
3-hydroxyacyl-[acyl-carrier-protein] dehydratase (n-C4:0) | (R)-3-Hydroxyacyl-[acyl-carrier protein] <=> H2O + But-2-enoyl-[acyl-carrier protein] | cytosol | 4.2.1.59, 4.2.1.58, 4.2.1.60, 4.2.1.61 | NOEMGP_14450 | -
(3R)-3-Hydroxybutanoyl-[acyl-carrier-protein] hydro-lyase | D-3-Hydroxyhexanoyl-[acp] <=> H2O + (2E)-Hexenoyl-[acp] | cytosol | 2.3.1.85, 2.3.1.86 | NOEMGP_04060 or NOEMGP_09950 or NOEMGP_10575 or NOEMGP_11080 or NOEMGP_14435 or NOEMGP_14450 | -
Hexanoyl-[acyl-carrier protein]:oxoacyl- and enoyl-reducing and thioester-hydrolysing) | H+ + NADPH + (2E)-Hexenoyl-[acp] => NADP + Hexanoyl-ACP | cytosol | 2.3.1.86, 2.3.1.85 | NOEMGP_04060 or NOEMGP_10575 or NOEMGP_14425 or NOEMGP_14435 | -
hexanoyl-[acyl-carrier protein]:malonyl-[acyl-carrier-protein] C-acyltransferase (decarboxylating) | H+ + Hexanoyl-ACP + Malonyl-acyl-carrierprotein- => CO2 + 3-oxooctanoyl-acp + ACP | cytosol | 2.3.1.179, 2.3.1.41 | NOEMGP_04060 or NOEMGP_04080 or NOEMGP_09950 or NOEMGP_10575 or NOEMGP_11080 or NOEMGP_14415 or NOEMGP_14435 or NOEMGP_14440 | -
(3R)-3-Hydroxyoctanoyl-[acyl-carrier-protein]:NADP+ oxidoreductase | NADP + (R)-3-Hydroxyoctanoyl-[acyl-carrier protein] <=> H+ + NADPH + 3-oxooctanoyl-acp | cytosol | 2.3.1.85, 2.3.1.86 | NOEMGP_04060 or NOEMGP_09950 or NOEMGP_10575 or NOEMGP_11080 or NOEMGP_14435 | -
(3R)-3-Hydroxypalmitoyl-[acyl-carrier-protein] hydro-lyase | R-3-hydroxypalmitoyl-acyl-carrierprotein- <=> H2O + (2E)-Hexadecenoyl-[acp] | cytosol | 2.3.1.85, 2.3.1.86 | NOEMGP_04060 or NOEMGP_09950 or NOEMGP_10575 or NOEMGP_11080 or NOEMGP_14435 or NOEMGP_14450 | -
trans hexadecenoyl-[acp] reductase (NADPH, B-specific) | H+ + NADPH + (2E)-Hexadecenoyl-[acp] <=> NADP + Palmitoyl-ACP | cytosol | 1.3.1.10, 1.3.1.104, 1.3.1.39 | NOEMGP_14425 | -
3-oxoacyl-[acyl-carrier-protein] synthase (n-C18:0) | H+ + Malonyl-acyl-carrierprotein- + Palmitoyl-ACP => CO2 + ACP + 3-Oxooctadecanoyl-[acyl-carrier protein] | cytosol | 2.3.1.179, 2.3.1.41 | NOEMGP_14440 | -
3-oxoacyl-[acyl-carrier-protein] reductase (n-C18:0) | H+ + NADPH + 3-Oxooctadecanoyl-[acyl-carrier protein] <=> NADP + R-3-Hydroxyoctadecanoyl-acyl-carrierprotein- | cytosol | 1.1.1.100 | NOEMGP_04060 | -
3-hydroxyacyl-[acyl-carrier-protein] dehydratase (n-C18:0) | R-3-Hydroxyoctadecanoyl-acyl-carrierprotein- => H2O + trans-octadec-2-enoyl-[acyl-carrier protein] | cytosol | 4.2.1.59, 4.2.1.58, 4.2.1.60, 4.2.1.61 | NOEMGP_14450 | -
(3R)-3-Hydroxybutanoyl-[acyl-carrier-protein] hydro-lyase | (R)-3-Hydroxyoctanoyl-[acyl-carrier protein] => H2O + (2E)-Octenoyl-[acp] | cytosol | 2.3.1.85, 2.3.1.86 | NOEMGP_04060 or NOEMGP_09950 or NOEMGP_10575 or NOEMGP_11080 or NOEMGP_14435 or NOEMGP_14450 | -
Octanoyl-[acyl-carrier protein]:malonyl-CoA C-acyltransferase(decarboxylating, oxoacyl- and enoyl-reducing and thioester-hydrolysing) | H+ + NADPH + (2E)-Octenoyl-[acp] => NADP + Octanoyl-ACP | cytosol | 2.3.1.86, 2.3.1.85 | NOEMGP_04060 or NOEMGP_10575 or NOEMGP_14425 or NOEMGP_14435 | -
Octanoyl-[acyl-carrier protein]:malonyl-[acyl-carrier-protein] C-acyltransferase (decarboxylating) | H+ + Octanoyl-ACP + Malonyl-acyl-carrierprotein- => CO2 + 3-oxodecanoyl-acp + ACP | cytosol | 2.3.1.179, 2.3.1.41 | NOEMGP_04060 or NOEMGP_04080 or NOEMGP_09950 or NOEMGP_10575 or NOEMGP_11080 or NOEMGP_14415 or NOEMGP_14435 or NOEMGP_14440 | -
(3R)-3-Hydroxydecanoyl-[acyl-carrier-protein]:NADP+ oxidoreductase | H+ + NADPH + 3-oxodecanoyl-acp => NADP + (R)-3-Hydroxydecanoyl-[acyl-carrier protein] | cytosol | 2.3.1.85, 2.3.1.86 | NOEMGP_04060 or NOEMGP_09950 or NOEMGP_10575 or NOEMGP_11080 or NOEMGP_14435 | -
(3R)-3-Hydroxybutanoyl-[acyl-carrier-protein] hydro-lyase | (R)-3-Hydroxydecanoyl-[acyl-carrier protein] <=> H2O + (2E)-Decenoyl-[acp] | cytosol | 2.3.1.85, 2.3.1.86 | NOEMGP_04060 or NOEMGP_09950 or NOEMGP_10575 or NOEMGP_11080 or NOEMGP_14435 or NOEMGP_14450 | -
fatty-acyl-ACP hydrolase | H2O + Octanoyl-ACP => H+ + ACP + octanoate | cytosol | 3.1.2.14 | - | -
(3R)-3-Hydroxypalmitoyl-[acyl-carrier-protein] hydro-lyase | HMA <=> H2O + (2E)-Tetradecenoyl-[acp] | cytosol | 2.3.1.85, 2.3.1.86 | NOEMGP_04060 or NOEMGP_09950 or NOEMGP_10575 or NOEMGP_11080 or NOEMGP_14435 or NOEMGP_14450 | -
(3R)-3-Hydroxypalmitoyl-[acyl-carrier-protein]:NADP+ oxidoreductase | NADP + R-3-hydroxypalmitoyl-acyl-carrierprotein- <=> H+ + NADPH + 3-oxohexadecanoyl-acp | cytosol | 2.3.1.85, 2.3.1.86 | NOEMGP_04060 or NOEMGP_09950 or NOEMGP_10575 or NOEMGP_11080 or NOEMGP_14435 | -
(3R)-3-Hydroxyhexanoyl-[acyl-carrier-protein]:NADP+ oxidoreductase | NADP + D-3-Hydroxyhexanoyl-[acp] <=> H+ + NADPH + 3-Oxohexanoyl-[acp] | cytosol | 2.3.1.85, 2.3.1.86 | NOEMGP_04060 or NOEMGP_09950 or NOEMGP_10575 or NOEMGP_11080 or NOEMGP_14435 | -
(3R)-3-Hydroxybutanoyl-[acyl-carrier protein]:NADP+ oxidoreductase | NADP + (R)-3-Hydroxybutanoyl-[acyl-carrier protein] <=> H+ + NADPH + Acetoacetyl-ACP | cytosol | 2.3.1.85, 2.3.1.86 | NOEMGP_04060 or NOEMGP_09950 or NOEMGP_10575 or NOEMGP_11080 or NOEMGP_14435 | -
(3R)-3-Hydroxydodecanoyl-[acyl-carrier-protein]:NADP+ oxidoreductase | NADP + D-3-Hydroxydodecanoyl-[acp] <=> H+ + NADPH + 3-oxododecanoyl-acp | cytosol | 2.3.1.85, 2.3.1.86 | NOEMGP_04060 or NOEMGP_09950 or NOEMGP_10575 or NOEMGP_11080 or NOEMGP_14435 | -
(3R)-3-Hydroxytetradecanoyl-[acyl-carrier-protein]:NADP+ oxidoreductase | NADP + HMA <=> H+ + NADPH + 3-oxotetradecanoyl-acp | cytosol | 2.3.1.85, 2.3.1.86 | NOEMGP_04060 or NOEMGP_09950 or NOEMGP_10575 or NOEMGP_11080 or NOEMGP_14435 | -
Tetradecanoyl-[acyl-carrier protein]:malonyl-[acyl-carrier-protein] C-acyltransferase (decarboxylating) | H+ + Myristoyl-ACP + Malonyl-acyl-carrierprotein- => CO2 + 3-oxohexadecanoyl-acp + ACP | cytosol | 2.3.1.179, 2.3.1.41 | NOEMGP_04060 or NOEMGP_04080 or NOEMGP_09950 or NOEMGP_10575 or NOEMGP_11080 or NOEMGP_14415 or NOEMGP_14435 or NOEMGP_14440 | -
butyryl-[acyl-carrier protein]:malonyl-[acyl-carrier-protein] C-acyltransferase (decarboxylating) | H+ + Butyryl-ACP + Malonyl-acyl-carrierprotein- => CO2 + 3-Oxohexanoyl-[acp] + ACP | cytosol | 2.3.1.179, 2.3.1.41 | NOEMGP_04060 or NOEMGP_04080 or NOEMGP_09950 or NOEMGP_10575 or NOEMGP_11080 or NOEMGP_14415 or NOEMGP_14435 or NOEMGP_14440 | -
Acyl-[acyl-carrier-protein]:malonyl-[acyl-carrier-protein] C-acyltransferase (decarboxylating) | H+ + Malonyl-acyl-carrierprotein- + Acetyl-ACP => CO2 + Acetoacetyl-ACP + ACP | cytosol | 2.3.1.179, 2.3.1.41 | NOEMGP_04060 or NOEMGP_04080 or NOEMGP_09950 or NOEMGP_10575 or NOEMGP_11080 or NOEMGP_14415 or NOEMGP_14435 or NOEMGP_14440 | -
Decanoyl-[acyl-carrier protein]:malonyl-[acyl-carrier-protein] C-acyltransferase (decarboxylating) | H+ + Decanoyl-ACP + Malonyl-acyl-carrierprotein- => CO2 + 3-oxododecanoyl-acp + ACP | cytosol | 2.3.1.179, 2.3.1.41 | NOEMGP_04060 or NOEMGP_04080 or NOEMGP_09950 or NOEMGP_10575 or NOEMGP_11080 or NOEMGP_14415 or NOEMGP_14435 or NOEMGP_14440 | -
Dodecanoyl-[acyl-carrier protein]: malonyl-CoA C-acyltransferase(decarboxylating, oxoacyl- and enoyl-reducing and thioester-hydrolysing) | H+ + NADPH + (2E)-Dodecenoyl-[acp] => NADP + Dodecanoyl-ACP | cytosol | 2.3.1.86, 2.3.1.85 | NOEMGP_04060 or NOEMGP_10575 or NOEMGP_14425 or NOEMGP_14435 | -
dodecanoyl-[acyl-carrier-protein]:malonyl-[acyl-carrier-protein] C-acyltransferase (decarboxylating) | H+ + Dodecanoyl-ACP + Malonyl-acyl-carrierprotein- => CO2 + 3-oxotetradecanoyl-acp + ACP | cytosol | 2.3.1.179, 2.3.1.41 | NOEMGP_04060 or NOEMGP_04080 or NOEMGP_09950 or NOEMGP_10575 or NOEMGP_11080 or NOEMGP_14415 or NOEMGP_14435 or NOEMGP_14440 | -
Dodecanoyl-[acyl-carrier-protein] hydrolase | H2O + Dodecanoyl-ACP => H+ + ACP + ddca | cytosol | 3.1.2.21 | NOEMGP_01235 or NOEMGP_14025 | -
Acyl-[acyl-carrier protein]:NADP+ oxidoreductase (A-specific) | H+ + NADPH + trans-2,3-Dehydroacyl-[acyl-carrier protein] => NADP + Acyl-[acyl-carrier protein] | cytosol | 1.3.1.10, 1.3.1.104, 1.3.1.39 | NOEMGP_14425 | -
(3R)-3-Hydroxypalmitoyl-[acyl-carrier protein] hydro-lyase | R-3-hydroxypalmitoyl-acyl-carrierprotein- <=> H2O + 2-Hexadecenoyl-[acyl-carrier protein] | cytosol | 4.2.1.59, 4.2.1.58, 4.2.1.60, 4.2.1.61 | NOEMGP_14450 | -
3-oxoacyl-[acyl-carrier-protein] synthase (n-C12:1) | H+ + Malonyl-acyl-carrierprotein- + cis-dec-3-enoyl-[acyl-carrier protein] => CO2 + ACP + 3-oxo-cis-dodec-5-enoyl-[acyl-carrier protein] | cytosol | 2.3.1.179, 2.3.1.41 | NOEMGP_14440 | -
3-oxoacyl-[acyl-carrier-protein] reductase (n-C12:1) | H+ + NADPH + 3-oxo-cis-dodec-5-enoyl-[acyl-carrier protein] <=> NADP + (R)-3-hydroxy-cis-dodec-5-enoyl-[acyl-carrier protein] | cytosol | 1.1.1.100 | NOEMGP_04060 | -
3-hydroxyacyl-[acyl-carrier-protein] dehydratase (n-C12:1) | (R)-3-hydroxy-cis-dodec-5-enoyl-[acyl-carrier protein] => H2O + trans-3-cis-5-dodecenoyl-[acyl-carrier protein] | cytosol | 4.2.1.59, 4.2.1.58, 4.2.1.60, 4.2.1.61 | NOEMGP_14450 | -
3-oxoacyl-[acyl-carrier-protein] synthase (n-C14:1) | H+ + Malonyl-acyl-carrierprotein- + cis-dodec-5-enoyl-[acyl-carrier protein] => CO2 + ACP + 3-oxo-cis-myristol-7-eoyl-[acyl-carrier protein] | cytosol | 2.3.1.179, 2.3.1.41 | NOEMGP_14440 | -
3-oxoacyl-[acyl-carrier-protein] reductase (n-C14:1) | H+ + NADPH + 3-oxo-cis-myristol-7-eoyl-[acyl-carrier protein] <=> NADP + (R)-3-hydroxy-cis-myristol-7-eoyl-[acyl-carrier protein] | cytosol | 1.1.1.100 | NOEMGP_04060 | -
3-hydroxyacyl-[acyl-carrier-protein] dehydratase (n-C14:1) | (R)-3-hydroxy-cis-myristol-7-eoyl-[acyl-carrier protein] => H2O + trans-3-cis-7-myristoleoyl-[acyl-carrier protein] | cytosol | 4.2.1.59, 4.2.1.58, 4.2.1.60, 4.2.1.61 | NOEMGP_14450 | -
3-oxoacyl-[acyl-carrier-protein] synthase (n-C16:1) | H+ + Malonyl-acyl-carrierprotein- + Tetradecenoyl-ACP => CO2 + ACP + 3-oxo-cis-palm-9-eoyl-[acyl-carrier protein] | cytosol | 2.3.1.179, 2.3.1.41 | NOEMGP_14440 | -
3-oxoacyl-[acyl-carrier-protein] reductase (n-C16:1) | H+ + NADPH + 3-oxo-cis-palm-9-eoyl-[acyl-carrier protein] <=> NADP + (R)-3-hydroxy-cis-palm-9-eoyl-[acyl-carrier protein] | cytosol | 1.1.1.100 | NOEMGP_04060 | -
3-hydroxyacyl-[acyl-carrier-protein] dehydratase (n-C16:1) | (R)-3-hydroxy-cis-palm-9-eoyl-[acyl-carrier protein] => H2O + trans-3-cis-9-palmitoleoyl-[acyl-carrier protein] | cytosol | 4.2.1.59, 4.2.1.58, 4.2.1.60, 4.2.1.61 | NOEMGP_14450 | -
3-oxoacyl-[acyl-carrier-protein] synthase (n-C18:1) | H+ + Malonyl-acyl-carrierprotein- + Hexadecenoyl-ACP => CO2 + ACP + 3-oxo-cis-vacc-11-enoyl-[acyl-carrier protein] | cytosol | 2.3.1.179, 2.3.1.41 | NOEMGP_14440 | -
3-oxoacyl-[acyl-carrier-protein] reductase (n-C18:1) | H+ + NADPH + 3-oxo-cis-vacc-11-enoyl-[acyl-carrier protein] <=> NADP + (R)-3-hydroxy-cis-vacc-11-enoyl-[acyl-carrier protein] | cytosol | 1.1.1.100 | NOEMGP_04060 | -
3-hydroxyacyl-[acyl-carrier-protein] dehydratase (n-C18:1) | (R)-3-hydroxy-cis-vacc-11-enoyl-[acyl-carrier protein] => H2O + trans-3-cis-11-vacceoyl-[acyl-carrier protein] | cytosol | 4.2.1.59, 4.2.1.58, 4.2.1.60, 4.2.1.61 | NOEMGP_14450 | -
fatty-acyl-ACP hydrolase | H2O + Decanoyl-ACP => H+ + ACP + Decanoate | cytosol | 3.1.2.14 | - | -
fatty-acyl-ACP hydrolase | H2O + Myristoyl-ACP => H+ + ACP + Myristic acid | cytosol | 3.1.2.14 | - | -
fatty-acyl-ACP hydrolase | H2O + Octadecanoyl-ACP => H+ + ACP + ocdca | cytosol | 3.1.2.14 | - | -
b-ketoacyl synthetase (Iso-C14:0) | 12 H+ + 8 NADPH + 4 Malonyl-acyl-carrierprotein- + Iso-C6:0 ACP => 4 H2O + 4 CO2 + 8 NADP + 4 ACP + Iso-C14:0 ACP | cytosol | 2.3.1.179, 2.3.1.41 | NOEMGP_14440 | -
b-ketoacyl synthetase (Iso-C15:0) | 12 H+ + 8 NADPH + 4 Malonyl-acyl-carrierprotein- + Iso-C7:0 ACP => 4 H2O + 4 CO2 + 8 NADP + 4 ACP + iso-C15:0 ACP | cytosol | 2.3.1.179, 2.3.1.41 | NOEMGP_14440 | -
b-ketoacyl synthetase (C15:0) | 15 H+ + 10 NADPH + 5 Malonyl-acyl-carrierprotein- + Fatty Acid (n-C5:0 ACP) => 5 H2O + 5 CO2 + 10 NADP + 5 ACP + pentadecanoyl-ACP (n-C15:0ACP) | cytosol | 2.3.1.179, 2.3.1.41 | NOEMGP_14440 | -
b-ketoacyl synthetase (Iso-C16:0) | 15 H+ + 10 NADPH + 5 Malonyl-acyl-carrierprotein- + Iso-C6:0 ACP => 5 H2O + 5 CO2 + 10 NADP + 5 ACP + Iso-C16:0 ACP | cytosol | 2.3.1.179, 2.3.1.41 | NOEMGP_14440 | -
b-ketoacyl synthetase (C17:0) | 18 H+ + 12 NADPH + 6 Malonyl-acyl-carrierprotein- + Fatty Acid (n-C5:0 ACP) => 6 H2O + 6 CO2 + 12 NADP + 6 ACP + heptadecanoyl-ACP (n-C17:0ACP) | cytosol | 2.3.1.179, 2.3.1.41 | NOEMGP_14440 | -
RXN-9548 | H2O + Stearoyl-[acyl-carrier protein] => H+ + ACP + ocdca | cytosol | 3.1.2.14 | - | -